One subsystem of Path2Models BMID000000140920, a genome-scale metabolic model of Rahnella aquatilis (strain ATCC 33071 / DSM 4594 / JCM 1683 / NBRC 105701 / NCIMB 13365 / CIP 78.65): 5 reactions and 3 genes.
The model assigns no subsystems; reactions are grouped by the KEGG pathway of their KEGG reaction, so a group may be only a fragment of its pathway. Arrows are two-way because the pipeline did not curate directions.

1. Digalactosylceramide galactohydrolase, EC 3.2.1.22
   H2O + lactosyl-N-acylsphingosine <=> D-galactosyl-N-acylsphingosine + D-galactopyranose  (intracellular)
   Genes: Rahaq2_0019
   KEGG R04019, R06094

2. R06099, EC 3.2.1.23
   H2O + lactosyl-N-acylsphingosine <=> beta-D-glucosyl-(1<->1)-ceramide + D-galactopyranose  (intracellular)
   Genes: Rahaq2_3596
   KEGG R03355, R06099

3. UDP-glucose:N-acylsphingosine D-glucosyltransferase, EC 2.4.1.80
   H(+) + UDP + beta-D-glucosyl-(1<->1)-ceramide <=> N-acylsphingosine + UDP-D-glucose(2-)  (intracellular)
   Genes: Rahaq2_2109
   KEGG R01497, R06275

4. D-Glucosyl-N-acylsphingosine glucohydrolase, EC 3.2.1.45, 3.2.1.62
   H2O + beta-D-glucosyl-(1<->1)-ceramide <=> N-acylsphingosine + D-glucopyranose  (intracellular)
   Genes: Rahaq2_2109
   KEGG R01498

5. UDP-galactose:beta-D-glucosyl-(1<->1)-ceramide beta-1,4-galactosyltransferase, EC 2.4.1.274, 2.4.1.275
   H(+) + UDP + lactosyl-N-acylsphingosine <=> beta-D-glucosyl-(1<->1)-ceramide + UDP-alpha-D-galactose  (intracellular)
   Genes: Rahaq2_3596
   KEGG R03354, R06276

Genes: Rahaq2_0019, Rahaq2_3596, Rahaq2_2109

Subsystem: Sphingolipid metabolism